# Cardiolipin Biosynthesis CL(20:2(11Z,14Z)/20:3(11Z,14Z,17Z)/18:4(6Z,9Z,12Z,15Z)/20:3(11Z,14Z,17Z)) (SMP0332888)

Organism: Mus musculus
Category: Metabolite Pathway / Metabolic

## Summary
Cardiolipin (CL) is an important component of the inner mitochondrial membrane where it constitutes about 20% of the total lipid composition. It is essential for the optimal function of numerous enzymes that are involved in mitochondrial energy metabolism (Wikipedia). Cardiolipin biosynthesis occurs mainly in the mitochondria, but there also exists an alternative synthesis route for CDP-diacylglycerol that takes place in the endoplasmic reticulum. This second route may supplement this pathway. All membrane-localized enzymes are coloured dark green in the image. First, dihydroxyacetone phosphate (or glycerone phosphate) from glycolysis is used by the cytosolic enzyme glycerol-3-phosphate dehydrogenase [NAD(+)] to synthesize sn-glycerol 3-phosphate. Second, the mitochondrial outer membrane enzyme glycerol-3-phosphate acyltransferase esterifies an acyl-group to the sn-1 position of sn-glycerol 3-phosphate to form 1-acyl-sn-glycerol 3-phosphate (lysophosphatidic acid or LPA). Third, the enzyme 1-acyl-sn-glycerol-3-phosphate acyltransferase converts LPA into phosphatidic acid (PA or 1,2-diacyl-sn-glycerol 3-phosphate) by esterifying an acyl-group to the sn-2 position of the glycerol backbone. PA is then transferred to the inner mitochondrial membrane to continue cardiolipin synthesis. Fourth, magnesium-dependent phosphatidate cytidylyltransferase catalyzes the conversion of PA into CDP-diacylglycerol. Fifth, CDP-diacylglycerol--glycerol-3-phosphate 3-phosphatidyltransferase synthesizes phosphatidylglycerophosphate (PGP). Sixth, phosphatidylglycerophosphatase and protein-tyrosine phosphatase dephosphorylates PGP to form phosphatidylglycerol (PG). Last, cardiolipin synthase catalyzes the synthesis of cardiolipin by transferring a phosphatidyl group from a second CDP-diacylglycerol to PG. It requires a divalent metal cation cofactor.

## References
PMID 3027100, PMID 3755721, PMID 3015943, PMID 1721057, PMID 16682971, PMID 16141072